Lysine biosynthesis in Anaerococcus tetradius
Subsystem of 33036.3 (emmamglass/ProbioticsAndWomensHealth), a genome-scale metabolic model of Anaerococcus tetradius. It holds 9 reactions and 11 genes.
The model file names no subsystems; reactions are grouped by the subsystem or pathway that their identifiers have in BiGG, VMH, KEGG or MetaCyc, so a group may be only a fragment of its pathway.
Gene identifiers with a prefix, such as bfm:BP422_17855, appear to be sequence matches in KEGG and can belong to other species.

reaction | equation | compartment | EC | gene rule | PMID
N6-(L-1,3-Dicarboxypropyl)-L-Lysine:Nad+ Oxidoreductase (L-Lysine-Forming) | Saccharopine + H2O + NAD <=> L-Lysine + NADH + 2-Oxoglutarate + H+ | cytosol | 1.5.1.7 | bfm:BP422_17855 | -
2-Aminoadipic Aminotransferase | L-2-Aminoadipate + 2-Oxoglutarate <=> 2-Oxoadipate + L-Glutamate | cytosol | 2.6.1.39 | scd:Spica_0930 or abac:LuPra_01103 or csb:CLSA_c11430 | -
N-Succinyl-L-2,6-Diaminoheptanedioate:2-Oxoglutarate Amino-Transferase | N-Succinyl-L-2,6-diaminopimelate + 2-Oxoglutarate <=> L-Glutamate + N-Succinyl-L-2-amino-6-oxopimelate | cytosol | 2.6.1.17 | - | -
Succinyl-Coa:2,3,4,5-Tetrahydropyridine-2,6-Dicarboxylate N-Succinyltransferase | Succinyl-CoA + tetrahydrodipicolinate + H2O <=> N-Succinyl-L-2-amino-6-oxopimelate + CoA | cytosol | 2.3.1.117 | - | -
N-Succinyl-LL-2,6-diaminoheptanedioate amidohydrolase | N-Succinyl-L-2,6-diaminopimelate + H2O <=> Succinate + LL-2,6-Diaminopimelate | cytosol | 3.5.1.18 | - | -
LL-2,6-Diaminoheptanedioate 2-epimerase | LL-2,6-Diaminopimelate <=> meso-2,6-Diaminopimelate | cytosol | 5.1.1.7 | - | -
Udp-N-Acetylmuramoyl-L-Alanyl-D-Glutamate:(L)-Meso-2,6-Diaminoheptanedioate Gamma-Ligase (Adp-Forming) | meso-2,6-Diaminopimelate + ATP + UDP-N-acetylmuramoyl-L-alanyl-D-glutamate => UDP-N-acetylmuramoyl-L-alanyl-D-gamma-glutamyl-meso-2-6-diaminopimelate + ADP + Phosphate + H+ | cytosol | 6.3.2.13 | apr:Apre_1506 or smur:BWP33_05770 | -
UDP-N-acetylmuramoyl-L-alanyl-D-glutamyl-meso-2,6-diaminopimeloyl-D-alanyl-D-alanine synthetase | Ala-Ala + UDP-N-acetylmuramoyl-L-alanyl-D-gamma-glutamyl-meso-2-6-diaminopimelate + ATP <=> UDP-N-acetylmuramoyl-L-alanyl-D-glutamyl-6-carboxy-L-lysyl-D-alanyl- D-alanine + ADP + Phosphate + H+ | cytosol | 6.3.2.10, 6.3.2.15 | dsf:UWK_01734 or apr:Apre_0436 or slac:SKTS_14590 or halk:CUU95_12670 | -
DAP-decarboxylase | H+ + meso-2,6-Diaminopimelate => CO2 + L-Lysine | cytosol | 4.1.1.20 | pdi:BDI_3837 | -